Cardiolipin Biosynthesis CL(16:1(9Z)/14:0/16:0/20:3(11Z,14Z,17Z)) (SMP0209360)

Organism: Homo sapiens
Category: Metabolite Pathway / Metabolic

Description
Cardiolipin (CL) is an important component of the inner mitochondrial membrane where it constitutes about 20% of the total lipid composition. It is essential for the optimal function of numerous enzymes that are involved in mitochondrial energy metabolism (Wikipedia). Cardiolipin biosynthesis occurs mainly in the mitochondria, but there also exists an alternative synthesis route for CDP-diacylglycerol that takes place in the endoplasmic reticulum. This second route may supplement this pathway. All membrane-localized enzymes are coloured dark green in the image. First, dihydroxyacetone phosphate (or glycerone phosphate) from glycolysis is used by the cytosolic enzyme glycerol-3-phosphate dehydrogenase [NAD(+)] to synthesize sn-glycerol 3-phosphate. Second, the mitochondrial outer membrane enzyme glycerol-3-phosphate acyltransferase esterifies an acyl-group to the sn-1 position of sn-glycerol 3-phosphate to form 1-acyl-sn-glycerol 3-phosphate (lysophosphatidic acid or LPA). Third, the enzyme 1-acyl-sn-glycerol-3-phosphate acyltransferase converts LPA into phosphatidic acid (PA or 1,2-diacyl-sn-glycerol 3-phosphate) by esterifying an acyl-group to the sn-2 position of the glycerol backbone. PA is then transferred to the inner mitochondrial membrane to continue cardiolipin synthesis. Fourth, magnesium-dependent phosphatidate cytidylyltransferase catalyzes the conversion of PA into CDP-diacylglycerol. Fifth, CDP-diacylglycerol--glycerol-3-phosphate 3-phosphatidyltransferase synthesizes phosphatidylglycerophosphate (PGP). Sixth, phosphatidylglycerophosphatase and protein-tyrosine phosphatase dephosphorylates PGP to form phosphatidylglycerol (PG). Last, cardiolipin synthase catalyzes the synthesis of cardiolipin by transferring a phosphatidyl group from a second CDP-diacylglycerol to PG. It requires a divalent metal cation cofactor.

Reactions among these elements
1. Dihydroxyacetone phosphate + NADH => Glycerol 3-phosphate + NAD; catalyst: Glycerol-3-phosphate dehydrogenase [NAD(+)], cytoplasmic (GPD1)

Proteins
Glycerol-3-phosphate dehydrogenase [NAD(+)], cytoplasmic (GPD1, P21695); 1-Acyl-sn-glycerol-3-phosphate acyltransferase epsilon (AGPAT5, Q9NUQ2); Phosphatidate cytidylyltransferase 2 (CDS2, O95674); CDP-diacylglycerol--glycerol-3-phosphate 3-phosphatidyltransferase, mitochondrial (PGS1, Q32NB8); Phosphatidylglycerophosphatase and protein-tyrosine phosphatase 1 (PTPMT1, Q8WUK0); Cardiolipin synthase (CRLS1, Q9UJA2); Glycerol-3-phosphate acyltransferase

Genes in the diagram
GPAM

Metabolites
CDP-DG(16:1(9Z)/14:0); Coenzyme A; Cytidine monophosphate; Cytidine triphosphate; Dihydroxyacetone phosphate; Glycerol 3-phosphate; Hydrogen Ion; LysoPA(16:1(9Z)/0:0); NAD; NADH; PA(16:1(9Z)/14:0); PG(16:0/16:0); PGP(16:1(9Z)/14:0); Phosphate; Pyrophosphate; Tetradecanoyl-CoA ; Water

References
PMID 16678169, PMID 21173190, PMID 22409430, PMID 18238778, PMID 16460752, PMID 24549054, PMID 7772607, PMID 14702039, PMID 17974005